A KEGG organism pathway
Organism: Yersinia enterocolitica subsp. palearctica 105.5R(r) (serotype:O:9) (Prokaryotes > Bacteria > Enterobacteria > Yersinia)
Derived from the reference map by orthology, which does not show that the pathway is active here.

Interactions and regulation (reference wiring, genes placed by orthology)
* Cobamide coenzyme activates YE105_C1976 [MUT].
* Cobamide coenzyme binds YE105_C1975 [MMAA].
* YE105_C1975 [MMAA] binds YE105_C1976 [MUT].

Genes
* YE105_C1975: arginine/ornithine transport system ATPase [K07588; EC 3.6.5.-]
* YE105_C1976: methylmalonyl-CoA mutase [K01847; EC 5.4.99.2]
* YE105_C3593: B12-dependent methionine synthase [K00548; EC 2.1.1.13]

Name of this pathway: Cobalamin transport and metabolism - Yersinia enterocolitica subsp. palearctica 105.5R(r) (serotype:O:9)
KEGG pathway yep04980
Class: Organismal Systems > Digestive system
